Pathway: alpha-Linolenic acid metabolism - Enterobacter hormaechei NCTC 9394
KEGG pathway eclo00592
Organism: Enterobacter hormaechei NCTC 9394 (Prokaryotes > Bacteria > Enterobacteria > Enterobacter)
Genes are placed on KEGG's reference pathway by orthology. The organism may not use every step.
Class: Metabolism > Lipid metabolism

[Reactions]
  3-Oxo-OPC8-CoA => OPC6-CoA. OPC6-CoA + Acetyl-CoA <=> CoA + 3-Oxo-OPC8-CoA (R07891, EC 2.3.1.16). Catalysed by acetyl-CoA acyltransferase: ENC_38730, ENC_47280.
  3-Oxo-OPC6-CoA => OPC4-CoA. OPC4-CoA + Acetyl-CoA <=> CoA + 3-Oxo-OPC6-CoA (R07895, EC 2.3.1.16). Catalysed by acetyl-CoA acyltransferase: ENC_38730, ENC_47280.
  3-Oxo-OPC4-CoA => (+)-7-Isojasmonic acid CoA. (+)-7-Isojasmonic acid CoA + Acetyl-CoA <=> CoA + 3-Oxo-OPC4-CoA (R07899, EC 2.3.1.16). Catalysed by acetyl-CoA acyltransferase: ENC_38730, ENC_47280.
  Phosphatidylcholine => (9Z,12Z,15Z)-Octadecatrienoic acid. Phosphatidylcholine + H2O <=> 1-Acyl-sn-glycero-3-phosphocholine + (9Z,12Z,15Z)-Octadecatrienoic acid (R07859, EC 3.1.1.4). Catalysed by phospholipase A1/A2: ENC_01900.
  Phosphatidylcholine => (9Z,12Z,15Z)-Octadecatrienoic acid. Phosphatidylcholine + H2O <=> 2-Acyl-sn-glycero-3-phosphocholine + (9Z,12Z,15Z)-Octadecatrienoic acid (R07860, EC 3.1.1.32). Catalysed by phospholipase A1/A2: ENC_01900.
